Pathway: Biotin metabolism - Sulfitobacter sp. OXR-159
KEGG pathway sulq00780
Organism: Sulfitobacter sp. OXR-159 (Prokaryotes > Bacteria > Alphaproteobacteria > Sulfitobacter)
Derived from the reference map by orthology, which does not show that the pathway is active here.
Only part of this genome's gene assignments is listed here.
Class: Metabolism > Metabolism of cofactors and vitamins

Biotin (vitamin H or vitamin B7) is the essential cofactor of biotin-dependent carboxylases, such as pyruvate carboxylase and acetyl-CoA carboxylase. Mammals cannot synthesize biotin, while in bacteria, fungi, and plants it is synthesized from pimelate thioester through different pathways. In E. coli and many organisms, pimelate thioester is derived from malonyl-ACP. The pathway starts with the methylation to malonyl-ACP methyl ester, followed by the fatty acid chain elongation cycle to form pimeloyl-ACP methyl ester, which is then demethylated to form pimeloyl-ACP. Pimeloyl-ACP is converted to biotin through the final four steps in the biotin bicyclic ring assembly, which are conserved among biotin-producing organisms. In B. subtilis, biotin is derived from pimeloyl-ACP formed by oxidative cleavage of long-chain acyl-ACPs. Some bacteria synthesize biotin from pimeloyl-CoA derived from pimelate. Biotin is covalently attached to biotin-dependent carboxylase by biotin protein ligase, also known as holocarboxylase synthase in mammals, to form an active holocarboxylase. After degradation of the biotinylated carboxylase into biocytin, it is further degraded by biotinidase to release free biotin, which is recycled in holocarboxylase synthesis. Biotin is catabolized by beta-oxidation of the valeric acid side chain or oxidation of sulfur in the heterocyclic ring.

## Reactions
- Malonyl-[acp] methyl ester => 3-Ketoglutaryl-[acp] methyl ester. Malonyl-[acp] methyl ester + Malonyl-[acyl-carrier protein] <=> 3-Ketoglutaryl-[acp] methyl ester + CO2 + Acyl-carrier protein (R10115, EC 2.3.1.179, 2.3.1.41). Catalysed by 3-oxoacyl-[acyl-carrier-protein] synthase I: fabB (T8A63_13170); 3-oxoacyl-[acyl-carrier-protein] synthase II: fabF (T8A63_10435).
- Enoylglutaryl-[acp] methyl ester => Glutaryl-[acp] methyl ester. Enoylglutaryl-[acp] methyl ester + NADPH + H+ <=> Glutaryl-[acp] methyl ester + NADP+ (R10118, EC 1.3.1.10). Catalysed by enoyl-[acyl-carrier protein] reductase I: T8A63_13175.
- Glutaryl-[acp] methyl ester => 3-Ketopimeloyl-[acp] methyl ester. Glutaryl-[acp] methyl ester + Malonyl-[acyl-carrier protein] <=> 3-Ketopimeloyl-[acp] methyl ester + CO2 + Acyl-carrier protein (R10119, EC 2.3.1.179, 2.3.1.41). Catalysed by 3-oxoacyl-[acyl-carrier-protein] synthase I: fabB; 3-oxoacyl-[acyl-carrier-protein] synthase II: fabF.
- Enoylpimeloyl-[acp] methyl ester => Pimeloyl-[acyl-carrier protein] methyl ester. Enoylpimeloyl-[acp] methyl ester + NADPH + H+ <=> Pimeloyl-[acyl-carrier protein] methyl ester + NADP+ (R10122, EC 1.3.1.10). Catalysed by enoyl-[acyl-carrier protein] reductase I: T8A63_13175.
